Cardiolipin Biosynthesis CL(10:0/11:0/i-15:0/21:0) (SMP0176318, PW178010)

Organism: Homo sapiens
Category: Metabolic

Description
Cardiolipin (CL) is an important component of the inner mitochondrial membrane where it constitutes about 20% of the total lipid composition. It is essential for the optimal function of numerous enzymes that are involved in mitochondrial energy metabolism (Wikipedia). Cardiolipin biosynthesis occurs mainly in the mitochondria, but there also exists an alternative synthesis route for CDP-diacylglycerol that takes place in the endoplasmic reticulum. This second route may supplement this pathway. All membrane-localized enzymes are coloured dark green in the image. First, dihydroxyacetone phosphate (or glycerone phosphate) from glycolysis is used by the cytosolic enzyme glycerol-3-phosphate dehydrogenase [NAD(+)] to synthesize sn-glycerol 3-phosphate. Second, the mitochondrial outer membrane enzyme glycerol-3-phosphate acyltransferase esterifies an acyl-group to the sn-1 position of sn-glycerol 3-phosphate to form 1-acyl-sn-glycerol 3-phosphate (lysophosphatidic acid or LPA). Third, the enzyme 1-acyl-sn-glycerol-3-phosphate acyltransferase converts LPA into phosphatidic acid (PA or 1,2-diacyl-sn-glycerol 3-phosphate) by esterifying an acyl-group to the sn-2 position of the glycerol backbone. PA is then transferred to the inner mitochondrial membrane to continue cardiolipin synthesis. Fourth, magnesium-dependent phosphatidate cytidylyltransferase catalyzes the conversion of PA into CDP-diacylglycerol. Fifth, CDP-diacylglycerol--glycerol-3-phosphate 3-phosphatidyltransferase synthesizes phosphatidylglycerophosphate (PGP). Sixth, phosphatidylglycerophosphatase and protein-tyrosine phosphatase dephosphorylates PGP to form phosphatidylglycerol (PG). Last, cardiolipin synthase catalyzes the synthesis of cardiolipin by transferring a phosphatidyl group from a second CDP-diacylglycerol to PG. It requires a divalent metal cation cofactor.

Proteins
Glycerol-3-phosphate dehydrogenase [NAD(+)], cytoplasmic (GPD1, P21695); 1-Acyl-sn-glycerol-3-phosphate acyltransferase epsilon (AGPAT5, Q9NUQ2); Phosphatidate cytidylyltransferase 2 (CDS2, O95674); CDP-diacylglycerol--glycerol-3-phosphate 3-phosphatidyltransferase, mitochondrial (PGS1, Q32NB8); Phosphatidylglycerophosphatase and protein-tyrosine phosphatase 1 (PTPMT1, Q8WUK0); Cardiolipin synthase (CRLS1, Q9UJA2); Glycerol-3-phosphate acyltransferase

Genes in the diagram
GPAM

Metabolites
Coenzyme A; Cytidine monophosphate; Cytidine triphosphate; Decanoyl-CoA; Dihydroxyacetone phosphate; Glycerol 3-phosphate; Hydrogen Ion; LysoPA(10:0/0:0); NAD; NADH; PG(16:0/16:0); Phosphate; Pyrophosphate; Undecanoyl-CoA; Water

Reactions among these elements
1. Dihydroxyacetone phosphate + NADH => Glycerol 3-phosphate + NAD; enzyme: Glycerol-3-phosphate dehydrogenase [NAD(+)], cytoplasmic (GPD1)
2. Decanoyl-CoA + Glycerol 3-phosphate => Coenzyme A + LysoPA(10:0/0:0); enzyme: Glycerol-3-phosphate acyltransferase (GPAM), glycerol-3-phosphate acyltransferase

References
PMID 16678169, PMID 21173190, PMID 22409430, PMID 18238778, PMID 16460752, PMID 24549054, PMID 7772607, PMID 14702039, PMID 17974005